One subsystem of MGYG000318321.gff (ParkinsonLab/ChickenGIT_modeling), a genome-scale metabolic model of an organism or community that the file does not name: 19 reactions and 6 genes.

reaction | equation | compartment | EC | gene rule | PMID
Ethanol:NAD+ oxidoreductase | NAD + Ethanol <-> H+ + NADH + Acetaldehyde | cytosol | 1.1.1.1 | MGYG000318321_12_8713_6134 | -
propanoyl-CoA:phosphate propanoyltransferase | Phosphate + Propionyl-CoA <-> CoA + Propionyl phosphate | cytosol | 2.3.1.222 | MGYG000318321_1_150199_149201 | -
Glycerol:NAD+ oxidoreductase | NAD + Glycerol <-> H+ + NADH + D-Glyceraldehyde | cytosol | 1.1.1.1 | MGYG000318321_12_8713_6134 or MGYG000318321_27_19321_20379 or MGYG000318321_6_69739_70824 | -
Retinol:NAD+ oxidoreductase | NAD + Retinol <-> H+ + NADH + Retinal | cytosol | 1.1.1.1 | MGYG000318321_12_8713_6134 | -
Propane-1,3-diol:NAD+ 1-oxidoreductase | H+ + NADH + Propanal <-> NAD + Optal | cytosol | 1.1.1.1 | MGYG000318321_12_8713_6134 or MGYG000318321_5_103247_104422 | -
Phenylethylalcohol:NAD+ oxidoreductase | NAD + 2-phenylethanol <-> H+ + NADH + alpha-Tolualdehyde | cytosol | 1.1.1.1 | MGYG000318321_12_8713_6134 | -
ATP:branched-chain-fatty-acid 1-phosphotransferase | H+ + ATP + Isobutyrate <-> ADP + 2-Methylpropionyl phosphate | cytosol | 2.7.2.7, 2.7.2.1, 2.7.2.15, 2.7.2.14 | MGYG000318321_1_149183_147987 | -
4-Hydroxyphenylethanol:NAD+ oxidoreductase | NAD + Tyrosol <-> H+ + NADH + 4-Hydroxyphenylacetaldehyde | cytosol | 1.1.1.1 | MGYG000318321_12_8713_6134 | -
rxn03282 | NAD + 5beta-Cholestane-3alpha,7alpha,26-triol <-> H+ + NADH + 3alpha,7alpha-Dihydroxy-5beta-cholestan-26-al | cytosol | 1.1.1.1 | MGYG000318321_12_8713_6134 | -
3,4-Dihydroxyphenylethyleneglycol:NAD+ oxidoreductase | NAD + 3,4-Dihydroxyphenylethyleneglycol <-> H+ + NADH + 3,4-Dihydroxymandelaldehyde | cytosol | 1.1.1.1 | MGYG000318321_12_8713_6134 | -
3-Methylbutanol:NAD(P) oxidoreductase | NAD + Isoamyl alcohol <-> H+ + NADH + 3-Methylbutanal | cytosol | 1.1.1.1 | MGYG000318321_12_8713_6134 | -
1-hydroxymethylnaphthalene:NAD+ oxidoreductase | NAD + 1-Naphthalenemethanol <-> H+ + NADH + 1-Naphthaldehyde | cytosol | 1.1.1.1 | MGYG000318321_12_8713_6134 | -
(2-naphthyl)methanol:NAD+ oxidoreductase | NAD + (2-Naphthyl)methanol <-> H+ + NADH + 2-Naphthaldehyde | cytosol | 1.1.1.1 | MGYG000318321_12_8713_6134 | -
Trichloroethanol:NAD+ oxidoreductase | H+ + NADH + Chloral hydrate -> H2O + NAD + Trichloroethanol | cytosol | 1.1.1.1 | MGYG000318321_12_8713_6134 | -
alcophosphamide:NAD+ oxidoreductase | H+ + NADH + Aldophosphamide <-> NAD + Alcophosphamide | cytosol | 1.1.1.1 | MGYG000318321_12_8713_6134 | -
2-phenyl-1,3-propanediol monocarbamate:NAD+ oxidoreductase | NAD + 2-Phenyl-1,3-propanediol monocarbamate <-> H+ + NADH + 3-Carbamoyl-2-phenylpropionaldehyde | cytosol | 1.1.1.1 | MGYG000318321_12_8713_6134 | -
4-hydroxy-5-phenyltetrahydro-1,3-oxazin-2-one:NAD+ oxidoreductase | NAD + 4-Hydroxy-5-phenyltetrahydro-1,3-oxazin-2-one <-> H+ + NADH + 5-Phenyl-1,3-oxazinane-2,4-dione | cytosol | 1.1.1.1 | MGYG000318321_12_8713_6134 | -
trans-3-Chloro-2-propene-1-ol:NAD+ oxidoreductase | NAD + trans-3-Chloro-2-propene-1-ol <-> H+ + NADH + 3-Chloroallyl aldehyde | cytosol | 1.1.1.1 | MGYG000318321_12_8713_6134 | -
cis-3-Chloro-2-propene-1-ol:NAD+ oxidoreductase | NAD + cis-3-Chloro-2-propene-1-ol <-> H+ + NADH + cis-3-Chloroallyl aldehyde | cytosol | 1.1.1.1 | MGYG000318321_12_8713_6134 | -

Genes: MGYG000318321_12_8713_6134, MGYG000318321_1_150199_149201, MGYG000318321_27_19321_20379, MGYG000318321_6_69739_70824, MGYG000318321_5_103247_104422, MGYG000318321_1_149183_147987

Subsystem: (S)-propane-1,2-diol degradation